One subsystem of AGORA2 Rhizobium leguminosarum bv phaseoli 4292, a genome-scale metabolic model of Rhizobium leguminosarum bv phaseoli 4292, version 2.01: 9 reactions and 8 genes.

1. Ferrochelatase, Cytosol
   Fe2+ + Protoporphyrin → 2 proton + Protoheme  (cytosol)
   Genes: RLEG18_RS0114460

2. Heme O synthase, EC 2.5.1.-
   Farnesyl diphosphate + Water + Protoheme → Heme O + Diphosphate  (cytosol)
   Genes: RLEG18_RS0123365

3. glutamate-1-semialdehyde aminotransferase, EC 5.4.3.8
   L-Glutamate 1-semialdehyde ⇌ 5-Amino-4-oxopentanoate  (cytosol)
   Genes: RLEG18_RS0128485

4. Porphobilinogen Synthase, EC 4.2.1.24
   2 5-Amino-4-oxopentanoate → 2 Water + proton + Porphobilinogen  (cytosol)
   Genes: RLEG18_RS0103020

5. Hydroxymethylbilane Synthase, EC 2.5.1.61, 4.3.1.8
   Water + 4 Porphobilinogen → Hydroxymethylbilane + 4 Ammonium  (cytosol)
   Genes: RLEG18_RS0116745

6. Uroporphyrinogen-Iii Synthase, EC 4.2.1.75
   Hydroxymethylbilane → Water + Uroporphyrinogen III  (cytosol)
   Genes: RLEG18_RS0116750

7. Uroporphyrinogen Decarboxylase (Uroporphyrinogen Iii), EC 4.1.1.37
   4 proton + Uroporphyrinogen III → 4 Carbon dioxide + Coproporphyrinogen III  (cytosol)
   Genes: RLEG18_RS0118050

8. Coproporphyrinogen Oxidase (O2 Required), EC 1.3.3.3
   Coproporphyrinogen III + 2 proton + O2 → 2 Carbon dioxide + 2 Water + Protoporphyrinogen IX  (cytosol)
   Genes: RLEG18_RS0111775

9. uroporphyrinogen decarboxylase (uroporphyrinogen I), EC 4.1.1.37
   UroporphyrinogenI + 4 proton → 4 Carbon dioxide + Coproporphyrinogen I  (cytosol)
   Genes: RLEG18_RS0118050

Subsystem: Heme synthesis